Pyrimidine Biosynthesis in Mus musculus
Subsystem of iMM1415 (pascalaldo/bigg_models_data), a genome-scale metabolic model of Mus musculus. It holds 8 reactions and 6 genes.

1. Carbamoyl-phosphate synthase (glutamine-hydrolysing) (CBPS), EC 6.3.5.5
   H2O + Bicarbonate + 2 ATP C10H12N5O13P3 + L-Glutamine => 2 ADP C10H12N5O10P2 + L-Glutamate + Phosphate + 2 H+ + Carbamoyl phosphate  (cytosol)
   Genes: Cad

2. ASPCTr
   L-Aspartate + Carbamoyl phosphate <=> Phosphate + H+ + N-Carbamoyl-L-aspartate  (cytosol)
   Genes: Cad

3. Dihydroorotase (DHORTS), EC 3.5.2.3
   H2O + (S)-Dihydroorotate <=> H+ + N-Carbamoyl-L-aspartate  (cytosol)
   Genes: Cad

4. CTP synthase (glutamine) (CTPS2), EC 6.3.4.2
   H2O + UTP C9H11N2O15P3 + ATP C10H12N5O13P3 + L-Glutamine => 2 H+ + L-Glutamate + Phosphate + CTP C9H12N3O14P3 + ADP C10H12N5O10P2  (cytosol)
   Genes: (Ctps2) or (Ctps2)

5. Dihydoorotic acid dehydrogenase (quinone10) (DHORD9)
   (S)-Dihydroorotate [cytosol] + Ubiquinone-10 [mitochondrion] => Orotate C5H3N2O4 [cytosol] + Ubiquinol-10 [mitochondrion]
   Genes: Dhodh

6. Orotate phosphoribosyltransferase (ORPT), EC 2.4.2.10
   Orotidine 5'-phosphate + Diphosphate <=> Orotate C5H3N2O4 + 5-Phospho-alpha-D-ribose 1-diphosphate  (cytosol)
   Genes: Umps

7. Orotidine-5'-phosphate decarboxylase (OMPDC), EC 4.1.1.23
   H+ + Orotidine 5'-phosphate => UMP C9H11N2O9P + CO2  (cytosol)
   Genes: Umps

8. Uridine kinase  ATPUridine (URIK1), EC 2.7.1.213, 2.7.1.48
   Uridine + ATP C10H12N5O13P3 => UMP C9H11N2O9P + H+ + ADP C10H12N5O10P2  (cytosol)
   Genes: (Uck2) or (Uck1)